One subsystem of Lactobacillus paracasei subsp. paracasei CNCM I-4648 (Tjmoutinho/Lactobacillus), a genome-scale metabolic model of Lacticaseibacillus paracasei subsp. paracasei: 20 reactions and 23 genes.
The model file names no subsystems; reactions are grouped by the subsystem or pathway that their identifiers have in BiGG, VMH, KEGG or MetaCyc, so a group may be only a fragment of its pathway.

reaction | equation | compartment | EC | gene rule | PMID
ATP:L-aspartate 4-phosphotransferase | ATP + L-Aspartate <-> ADP + 4-Phospho-L-aspartate | cytosol | 2.7.2.4 | 1256215_._3_._peg_._1325 or 1256215_._3_._peg_._1326 or 1256215_._3_._peg_._422 | -
L-Aspartate-4-semialdehyde:NADP+ oxidoreductase (phosphorylating) | NADPH + H+ + 4-Phospho-L-aspartate -> NADP + Phosphate + L-Aspartate4-semialdehyde | cytosol | 1.2.1.11 | 1256215_._3_._peg_._1957 or 1256215_._3_._peg_._1957 | -
L-Homoserine:NAD+ oxidoreductase | NAD + L-Homoserine <-> NADH + H+ + L-Aspartate4-semialdehyde | cytosol | 1.1.1.3 | 1256215_._3_._peg_._2384 or 1256215_._3_._peg_._2384 | -
L-Homoserine:NADP+ oxidoreductase | NADP + L-Homoserine <-> NADPH + H+ + L-Aspartate4-semialdehyde | cytosol | 1.1.1.3 | 1256215_._3_._peg_._2384 or 1256215_._3_._peg_._2384 | -
ATP:(R)-glycerate 3-phosphotransferase | ATP + Glycerate <-> ADP + H+ + 3-Phosphoglycerate | cytosol | 2.7.1.31 | 1256215_._3_._peg_._492 or 1256215_._3_._peg_._493 | -
3-Phospho-D-glycerate:NAD+ 2-oxidoreductase | NAD + 3-Phosphoglycerate <-> NADH + H+ + 3-Phosphonooxypyruvate | cytosol | 1.1.1.95 | 1256215_._3_._peg_._1060 | -
D-Glycerate:NADP+ 2-oxidoreductase | NADP + Glycerate <-> NADPH + H+ + Hydroxypyruvate | cytosol | 1.1.1.79, 1.1.1.81 | 1256215_._3_._peg_._2528 or 1256215_._3_._peg_._2528 | -
D-Glycerate:NAD+ 2-oxidoreductase | NAD + Glycerate <-> NADH + H+ + Hydroxypyruvate | cytosol | 1.1.1.26, 1.1.1.29, 1.1.1.81 | 1256215_._3_._peg_._2528 or 1256215_._3_._peg_._2528 or 1256215_._3_._peg_._2528 | -
ATP:L-homoserine O-phosphotransferase | ATP + L-Homoserine <-> ADP + H+ + O-Phospho-L-homoserine | cytosol | 2.7.1.39 | 1256215_._3_._peg_._446 | -
O-phospho-L-homoserine phosphate-lyase (adding water;L-threonine-forming) | H2O + O-Phospho-L-homoserine -> Phosphate + L-Threonine | cytosol | 4.2.3.1, 4.2.99.2 | 1256215_._3_._peg_._2385 | -
L-threonine ammonia-lyase (2-oxobutanoate-forming) | L-Threonine -> NH3 + 2-Oxobutyrate | cytosol | 4.3.1.19 | 1256215_._3_._peg_._507 | -
rxn12191 | NADP + Choline <-> NADPH + H+ + Betaine aldehyde | cytosol | 1.1.1.-, 1.1.1.1 | 1256215_._3_._peg_._1123 or 1256215_._3_._peg_._1203 | -
choline dehydrogenase | NAD + Choline <-> NADH + H+ + Betaine aldehyde | cytosol | 1.1.1.1 | 1256215_._3_._peg_._1123 or 1256215_._3_._peg_._1203 | -
L-cystathionine cysteine-lyase (deaminating; 2-oxobutanoate-forming) | H2O + Cystathionine -> NH3 + L-Cysteine + 2-Oxobutyrate | cytosol | 4.4.1.1 | 1256215_._3_._peg_._2275 or 1256215_._3_._peg_._35 | -
L-serine hydro-lyase (adding hydrogen sulfide, L-cysteine-forming) | L-Serine + H+ + H2S <-> H2O + L-Cysteine | cytosol | 4.2.1.22 | 1256215_._3_._peg_._36 | -
L-serine ammonia-lyase | L-Serine -> NH3 + Pyruvate | cytosol | 4.2.1.13, 4.3.1.17, 4.3.1.19 | 1256215_._3_._peg_._617 | -
dihydrolipoylprotein:NAD+ oxidoreductase | NAD + Dihydrolipolprotein <-> NADH + H+ + Lipoylprotein | cytosol | 1.8.1.4 | 1256215_._3_._peg_._2608 or 1256215_._3_._peg_._2608 | -
5,10-Methylenetetrahydrofolate:glycine hydroxymethyltransferase | H2O + Glycine + 5-10-Methylenetetrahydrofolate <-> L-Serine + Tetrahydrofolate | cytosol | 2.1.2.1 | 1256215_._3_._peg_._1209 | -
L-serine hydro-lyase [adding 1-C-(indol-3-yl)glycerol 3-phosphate; L-tryptophan and glyceraldehyde-3-phosphate-forming] | L-Serine + Indoleglycerol phosphate -> H2O + L-Tryptophan + Glyceraldehyde3-phosphate | cytosol | 4.2.1.20 | 1256215_._3_._peg_._1130 and 1256215_._3_._peg_._1131 | -
S-aminomethyldihydrolipoylprotein:(6S)-tetrahydrofolate aminomethyltransferase (ammonia-forming) | Tetrahydrofolate + S-Aminomethyldihydrolipoylprotein -> NH3 + 5-10-Methylenetetrahydrofolate + Dihydrolipolprotein | cytosol | 2.1.2.10 | 1256215_._3_._peg_._2608 or 1256215_._3_._peg_._229 | -

Subsystem: Glycine, serine and threonine metabolism